Gut microbiome atlas model msp_1070: Phenylalanine metabolism
Organism: [Butyricicoccus] pullicaecorum (metagenomic species pangenome msp_1070)
6 reactions.
The model file names no subsystems; reactions are grouped by the subsystem or pathway that their identifiers have in BiGG, VMH, KEGG or MetaCyc, so a group may be only a fragment of its pathway.

- NAD + CoA + Acetaldehyde -> NADH + Acetyl-CoA + H+ in the cytosol. acetaldehyde:NAD+ oxidoreductase (CoA-acetylating) (EC 1.2.1.10), no gene assigned.
- 2-Oxoglutarate + L-Phenylalanine <-> L-Glutamate + Phenylpyruvate in the cytosol. L-Phenylalanine:2-oxoglutarate aminotransferase (EC 2.6.1.1, 2.6.1.1, 2.6.1.9, 2.6.1.5, 2.6.1.57, 2.6.1.58, 2.6.1.9), no gene assigned.
- NADH + H+ + (E)-Cinnamate -> NAD + Phenylpropanoate in the cytosol. Phenylpropanoate:NAD+ delta2-oxidoreductase (EC 1.3.1.31), no gene assigned.
- H2O + H+ + 2-Phenylacetamide <-> NH3 + PACT in the cytosol. 2-phenylacetamide amidohydrolase (EC 3.5.1.4), no gene assigned.
- H2O + 2-Hydroxy-6-oxonona-2,4-diene-1,9-dioate -> Succinate + H+ + Oxopent-4-enoate in the cytosol. 2-hydroxy-6-ketonona-2,4-dienedioic acid hydrolase (EC 3.7.1.-), no gene assigned.
- H2O + 2-Hydroxy-6-ketononatrienedioate -> H+ + Fumarate + Oxopent-4-enoate in the cytosol. 2-hydroxy-6-ketononotrienedioate hydrolase (EC 3.7.1.-), no gene assigned.